Gut microbiome atlas model msp_0577: Pantothenate and CoA biosynthesis
Organism: [Clostridium] sp. CAG:1013 (metagenomic species pangenome msp_0577)
10 reactions.
The model file names no subsystems; reactions are grouped by the subsystem or pathway that their identifiers have in BiGG, VMH, KEGG or MetaCyc, so a group may be only a fragment of its pathway.

1. 2-Acetolactate pyruvate-lyase (carboxylating), EC 2.2.1.6, 4.1.3.18
   2 Pyruvate + H+ -> CO2 + ALCTT  (cytosol)

2. 2,3-Dihydroxy-3-methylbutanoate hydro-lyase, EC 4.2.1.9
   2,3-Dihydroxy-isovalerate -> H2O + 3-Methyl-2-oxobutanoate  (cytosol)

3. (R)-Pantoate:NADP+ 2-oxidoreductase, EC 1.1.1.169
   NADPH + H+ + 2-Dehydropantoate -> NADP + Pantoate  (cytosol)

4. ATP:pantothenate 4'-phosphotransferase, EC 2.7.1.33, 2.7.1.34
   ATP + Pantetheine -> ADP + Phosphopantetheine  (cytosol)

5. ATP:pantetheine-4'-phosphate adenylyltransferase, EC 2.7.7.3
   ATP + Phosphopantetheine <-> PPi + Dephospho-CoA  (cytosol)

6. ATP:dephospho-CoA 3'-phosphotransferase, EC 2.7.1.24
   ATP + Dephospho-CoA -> ADP + CoA  (cytosol)

7. ATP:pantothenate 4'-phosphotransferase, EC 2.7.1.33
   ATP + N-Pantothenoylcysteine <-> ADP + (R)-4'-Phosphopantothenoyl-L-cysteine  (cytosol)

8. N-[(R)-4'-Phosphopantothenoyl]-L-cysteine carboxy-lyase, EC 4.1.1.36
   H+ + (R)-4'-Phosphopantothenoyl-L-cysteine -> CO2 + Phosphopantetheine  (cytosol)

9. CoA:apo-[acyl-carrier-protein] pantetheinephosphotransferase, EC 2.7.8.7
   CoA + apo-ACP -> Adenosine 3-5-bisphosphate + ACP  (cytosol)

10. ATP:pantothenate 4'-phosphotransferase, EC 2.7.1.33
   ATP + PAN -> ADP + 4-phosphopantothenate  (cytosol)